L-lysine biosynthesis I in an organism or community that the file does not name
Subsystem of output_orthofinder_from_HS (PaulineGHG/aucomana), a genome-scale metabolic model of an organism or community that the file does not name. It holds 9 reactions and 11 genes.

1. aspartate-semialdehyde dehydrogenase (ASPARTATE-SEMIALDEHYDE-DEHYDROGENASE-RXN)
   NADP+ + L-aspartate 4-semialdehyde + phosphate <-> L-aspartyl-4-phosphate + NADPH + H+  (cytosol)
   Genes: LF82_0161

2. aspartokinase/homoserine dehydrogenase I (ASPARTATEKIN-RXN)
   L-aspartate + ATP -> L-aspartyl-4-phosphate + ADP  (cytosol)
   Genes: (LF82_1327) or (LF82_1239) or (LF82_2259)

3. dihydrodipicolinate synthase (DIHYDRODIPICSYN-RXN)
   pyruvate + L-aspartate 4-semialdehyde -> (2S,4S)-4-hydroxy-2,3,4,5-tetrahydrodipicolinate + H2O + H+  (cytosol)
   Genes: LF82_0437

4. dihydrodipicolinate reductase (RXN-14014)
   (2S,4S)-4-hydroxy-2,3,4,5-tetrahydrodipicolinate + NAD(P)H + H+ -> (S)-2,3,4,5-tetrahydrodipicolinate + NAD(P)+ + H2O  (cytosol)
   Genes: LF82_0438

5. 2,3,4,5-tetrahydropyridine-2,6-dicarboxylate N-succinyltransferase (TETHYDPICSUCC-RXN)
   H2O + succinyl-CoA + (S)-2,3,4,5-tetrahydrodipicolinate -> N-succinyl-2-amino-6-ketopimelate + CoA  (cytosol)
   Genes: LF82_0439

6. acetylornithine/succinyldiaminopimelate aminotransferase (SUCCINYLDIAMINOPIMTRANS-RXN)
   L-glutamate + N-succinyl-2-amino-6-ketopimelate -> 2-oxoglutarate + N-succinyl-L,L-2,6-diaminopimelate  (cytosol)
   Genes: LF82_0119

7. succinyl-diaminopimelate desuccinylase (SUCCDIAMINOPIMDESUCC-RXN)
   H2O + N-succinyl-L,L-2,6-diaminopimelate -> L,L-diaminopimelate + succinate  (cytosol)
   Genes: LF82_0440

8. diaminopimelate epimerase (DIAMINOPIMEPIM-RXN)
   L,L-diaminopimelate <-> meso-diaminopimelate  (cytosol)
   Genes: LF82_0441

9. diaminopimelate decarboxylase (DIAMINOPIMDECARB-RXN)
   meso-diaminopimelate + H+ -> L-lysine + CO2  (cytosol)
   Genes: LF82_1238

Genes: LF82_0161, LF82_1327, LF82_1239, LF82_2259, LF82_1238, LF82_0441, LF82_0437, LF82_0438, LF82_0440, LF82_0119, LF82_0439